One subsystem of Model Exported from COBRA Toolbox (emilpaulitz/PCM), a genome-scale metabolic model of an organism or community that the file does not name: 12 reactions and 3 genes.

1. pyridoxal-5'-phosphate phosphohydrolase, EC 3.1.3.74
   H2O, water + Pyridoxal phosphate + 0.393714 prot_Q8RYE9 => Orthophosphate + 2 H+, proton + Pyridoxal  (chloroplast)
   Genes: At2g33255

2. pyridoxal-5'-phosphate phosphohydrolase (reversible), EC 3.1.3.74
   Orthophosphate + 2 H+, proton + Pyridoxal + 0.393714 prot_Q8RYE9 => H2O, water + Pyridoxal phosphate  (chloroplast)
   Genes: At2g33255

3. pyridoxamine-5'-phosphate:oxygen oxidoreductase (deaminating), EC 1.4.3.5
   H2O, water + O2, oxygen + H+, proton + Pyridoxamine phosphate + 0.499798 prot_Q9LTX3 => Pyridoxal phosphate + Hydrogen peroxide + Ammonia  (chloroplast)
   Genes: At5g49970
   Note: Imported from aragem model, gpr from Uniprot

4. pyridoxamine:oxygen oxidoreductase (deaminating), EC 1.4.3.5
   H2O, water + O2, oxygen + H+, proton + Pyridoxamine + 0.499798 prot_Q9LTX3 => Hydrogen peroxide + Pyridoxal + Ammonia  (chloroplast)
   Genes: At5g49970

5. ATP:pyridoxal 5'-phosphotransferase, EC 2.7.1.35
   Adenosine 5-triphosphate + H+, proton + Pyridoxal + 0.44695 prot_standard => Adenosine 5-diphosphate + Pyridoxal phosphate  (chloroplast)
   Note: Imported from aragem model, gpr from Uniprot

6. pyridoxine:NADP+ 4-oxidoreductase (reversible), EC 1.1.1.65
   NADPH + H+, proton + Pyridoxal + 0.756709 prot_Q56Y42 => NADP+ + Pyridoxine  (chloroplast)
   Genes: At5g53580
   Note: Imported from aragem model, gpr from Uniprot

7. pyridoxine:NADP+ 4-oxidoreductase, EC 1.1.1.65
   NADP+ + Pyridoxine + 3.7271 prot_Q56Y42 => NADPH + H+, proton + Pyridoxal  (chloroplast)
   Genes: At5g53580
   Note: Imported from aragem model, gpr from Uniprot

8. ATP:pyridoxine 5'-phosphotransferase, EC 2.7.1.35
   Adenosine 5-triphosphate + H+, proton + Pyridoxine + 0.44695 prot_standard => Adenosine 5-diphosphate + Pyridoxine phosphate  (chloroplast)
   Note: Imported from aragem model, gpr from Uniprot

9. pyridoxine 5'-phosphate:oxygen oxidoreductase, EC 1.4.3.5
   O2, oxygen + Pyridoxine phosphate + 0.499798 prot_Q9LTX3 => Pyridoxal phosphate + Hydrogen peroxide  (chloroplast)
   Genes: At5g49970
   Note: Imported from aragem model, gpr from Uniprot

10. pyridoxine-5'-phosphate phosphohydrolase, EC 3.1.3.74
   H2O, water + Pyridoxine phosphate + 0.44695 prot_standard => Orthophosphate + 2 H+, proton + Pyridoxine  (chloroplast)
   Note: Imported from aragem model, gpr from Uniprot

11. ATP:pyridoxal 5'-phosphotransferase, EC 2.7.1.35
   Adenosine 5-triphosphate + H+, proton + Pyridoxamine + 0.44695 prot_standard => Adenosine 5-diphosphate + Pyridoxamine phosphate  (chloroplast)
   Note: Imported from aragem model, gpr from Uniprot

12. pyridoxamine:oxygen oxidoreductase (deaminating) (reversible), EC 1.4.3.5
   Hydrogen peroxide + Pyridoxal + Ammonia + 0.499798 prot_Q9LTX3 => H2O, water + O2, oxygen + H+, proton + Pyridoxamine  (chloroplast)
   Genes: At5g49970

Genes: At2g33255, At5g49970, At5g53580

Subsystem: Vitamin B6 metabolism